sucrose biosynthesis II in Streptococcus mutans UA159
Subsystem of Generated by homology with MetaCyc database (JunGeng/Microbiota-D3), a genome-scale metabolic model of Streptococcus mutans UA159. It holds 4 reactions and 4 genes.

- ATP + D-Glucose -> ADP + D-glucose-6-phosphate + H+ in the system. glucokinase;alpha-D-glucopyranose 6-kinase;ATP:D-glucose 6-phosphotransferase;hexokinase (EC 2.7.1.1, 2.7.1.2), encoded by NP_720979.1.
- alpha-D-glucopyranose 1-phosphate <-> D-glucose-6-phosphate in the system. phosphoglucomutase;alpha-phosphoglucomutase (EC 5.4.2.2), encoded by NP_721469.1.
- D-glucose-6-phosphate <-> beta-D-fructofuranose 6-phosphate in the system. phosphohexose isomerase;phosphoglucose isomerase;glucose-6-phosphate isomerase;Glucose-6-phosphate isomerase;glucose 6-phosphate isomerase (EC 5.3.1.9), encoded by NP_720764.1.
- alpha-D-glucopyranose 1-phosphate + H+ + UTP <-> UDP-alpha-D-glucose + diphosphate in the system. UTP-glucose-1-phosphate uridylyltransferase;UTP--glucose-1-phosphate uridylyltransferase;UDP-glucose pyrophosphorylase;UTPmdashglucose-1-phosphate uridylyltransferase;UTP:glucose-1-phosphate uridylyltransferase;UDP-galactose/glucose pyrophosphorylase;UDP-D-glucose pyrophosphorylase (EC 2.7.7.64, 2.7.7.9), encoded by NP_720776.1. PMID 16829585.

Genes: NP_720979.1, NP_720776.1, NP_721469.1, NP_720764.1